Nucleotide salvage pathway in Akkermansia muciniphila ATCC BAA 835
Subsystem of AGORA2 Akkermansia muciniphila ATCC BAA 835, a genome-scale metabolic model of Akkermansia muciniphila ATCC BAA 835, version 2.01. It holds 3 reactions and 2 genes.

1. Guanine Phosphoribosyltransferase, EC 2.4.2.22, 2.4.2.7, 2.4.2.8
   Guanine + 5-Phospho-alpha-D-ribose 1-diphosphate -> GMP + Diphosphate  (cytosol)
   Genes: 349741.23.peg.2296

2. Hypoxanthine Phosphoribosyltransferase (Hypoxanthine), EC 2.4.2.8
   Hypoxanthine + 5-Phospho-alpha-D-ribose 1-diphosphate -> IMP + Diphosphate  (cytosol)
   Genes: 349741.23.peg.2296

3. uracil phosphoribosyltransferase, EC 2.4.2.9
   5-Phospho-alpha-D-ribose 1-diphosphate + uracil -> Diphosphate + UMP  (cytosol)
   Genes: 349741.23.peg.140 and 349741.23.peg.140